Reactions with no subsystem in Anaerotignum propionicum DSM 1682 X2
Subsystem of EMBL GEMs Anaerotignum propionicum DSM 1682 X2, a genome-scale metabolic model of Anaerotignum propionicum DSM 1682 X2. It holds 12 reactions and 9 genes.

1. Arsenate reductase (thioredoxin), EC 1.20.4.4
   Arsenate + Reduced thioredoxin => Arsenite + H2O + Oxidized thioredoxin  (cytosol)
   Genes: WP_066050169.1

2. Cystathionine b synthase
   L-Homocysteine + L-Serine => H2O + L Cystathionine  (cytosol)

3. Cystathionine g lyase
   H2O + L Cystathionine => 2-Oxobutanoate + L-Cysteine + Ammonium  (cytosol)
   Genes: WP_066051650.1

4. SCYSSL
   2 Reduced glutathione + S-Sulfo-L-cysteine <=> L-Cysteine + Oxidized glutathione + H+ + Sulfite  (cytosol)

5. Biomass reaction
   0.000215957 10-Formyltetrahydrofolate + 0.497466 L-Alanine + 0.000215957 S-Adenosyl-L-methionine + 0.286451 L-Arginine + 0.233442 L-Asparagine + 0.233442 L-Aspartate + 52.4155 ATP + 0.00504062 Calcium + 0.00504062 Chloride + 0.000557809 CoA + 9.68419e-05 Co2+ + 0.129292 CTP + 0.000686609 Cu2+ + 0.0886878 L-Cysteine + 0.0253397 DATP + 0.0261638 DCTP + 0.0261638 DGTP + 0.0253397 DTTP + 0.000215957 FAD + 0.00650293 Fe2+ + 0.00756142 Fe3+ + 0.254849 L-Glutamine + 0.254849 L-Glutamate + 0.59329 Glycine + 0.208303 GTP + 47.0666 H2O + 0.0917461 L-Histidine + 0.281354 L-Isoleucine + 0.189029 Potassium + 0.436303 L-Leucine + 0.332324 L-Lysine + 0.148832 L-Methionine + 0.00840103 Magnesium + 0.000215957 5,10-Methylenetetrahydrofolate + 0.000669178 Mn2+ + 9.68419e-05 Menaquinol 8 + 0.00177318 NAD+ + 0.000432883 NADP+ + 0.179414 L-Phenylalanine + 0.214074 L-Proline + 0.000215957 Pyridoxal 5'-phosphate + 0.000215957 Riboflavin + 0.208977 L-Serine + 0.004201 Sulfate + 0.000215957 5,6,7,8-Tetrahydrofolate + 0.000215957 Thiamine diphosphate + 0.245675 L-Threonine + 0.0550478 L-Tryptophan + 0.133541 L-Tyrosine + 0.0968419 Undecaprenyl-diphospho-N-acetylmuramoyl-(N-acetylglucosamine)-L-ala-D-glu-meso-2,6-diaminopimeloyl-D-ala-D-ala + 0.139553 UTP + 0.409798 L-Valine + 0.000330231 Zinc => 52.2462 ADP + 52.2462 H+ + 52.242 Phosphate + 0.749462 Diphosphate  (cytosol)

6. 3 hydroxyacyl CoA dehydratase  3 hydroxydodecanoyl CoA
   (S)-3-Hydroxydodecanoyl-CoA <=> H2O + Trans Dodec 2 enoyl CoA  (cytosol)

7. Glutathione peroxidase
   Oxidized glutathione + 2 H2O <=> 2 Reduced glutathione + Hydrogen peroxide  (extracellular space)
   Genes: WP_066047739.1

8. Acetohydroxy acid isomeroreductase, EC 1.1.1.86
   (S)-2-Acetolactate + H+ + NADPH => (R)-2,3-Dihydroxy-3-methylbutanoate + NADP+  (cytosol)
   Genes: WP_072743437.1

9. Nicotinate phosphoribosyltransferase
   Nicotinate D-ribonucleotide + Diphosphate <=> H+ + Nicotinate + 5-Phospho-alpha-D-ribose 1-diphosphate  (cytosol)
   Genes: WP_066047821.1

10. NADH oxidase, EC 1.6.3.3
   H+ + NADH + O2 => Hydrogen peroxide + NAD+  (cytosol)
   Genes: WP_066050055.1 and WP_082754413.1

11. Ferredoxin : nadp reductase
   H+ + NADH + 2 NADP+ + Ferredoxin (reduced form 4:2) => NAD+ + 2 NADPH + Ferredoxin (oxidized form 4:2)  (cytosol)
   Genes: WP_066053267.1

12. Pyruvate synthase
   CoA + Pyruvate + Ferredoxin (oxidized form 4:2) <=> Acetyl-CoA + CO2 + H+ + Ferredoxin (reduced form 4:2)  (cytosol)
   Genes: WP_066052016.1